Vitamin B2 metabolism in Paenibacillus sp HW567
Subsystem of AGORA2 Paenibacillus sp HW567, a genome-scale metabolic model of Paenibacillus sp HW567, version 2.01. It holds 13 reactions and 16 genes.
Reactions are grouped by the subsystem they have in other AGORA2 strains.

1. 3,4-Dihydroxy-2-butanone-4-phosphate synthase, EC 4.1.99.12
   D-ribulose 5-phosphate(2-) => 3,4-dihydroxy-2-butanone 4-phosphate + Formate + H+  (cytoplasm)
   Genes: B212_RS0107370 and (B212_RS0112845 or B212_RS0107370 or B212_RS0112645)

2. riboflavin synthase, EC 2.5.1.9
   4-(1-D-Ribitylamino)-5-aminouracil + 3,4-dihydroxy-2-butanone 4-phosphate => 6,7-Dimethyl-8-(1-D-ribityl)lumazine + 2 H2O + phosphate  (cytoplasm)
   Genes: B212_RS0107375

3. riboflavin synthase, EC 2.5.1.9
   2 6,7-Dimethyl-8-(1-D-ribityl)lumazine => 4-(1-D-Ribitylamino)-5-aminouracil + Riboflavin  (cytoplasm)
   Genes: B212_RS0107365

4. Riboflavin Kinase, EC 2.7.1.26
   ATP + Riboflavin => ADP + FMN + H+  (cytoplasm)
   Genes: B212_RS0109760 and B212_RS0109760

5. FMN Adenylyltransferase, EC 2.7.7.2
   ATP + FMN + H+ => FAD + Diphosphate  (cytoplasm)
   Genes: B212_RS0109760 and B212_RS0109760

6. FMN reductase, EC 1.5.1.29
   FMN + H+ + NADH => Reduced FMN + NAD+  (cytoplasm)
   Genes: B212_RS0124815

7. Ferroxidase, EC 1.16.3.1
   4 Fe2+ + 4 H+ + O2 => 4 Fe3+ + 2 H2O  (cytoplasm)
   Genes: B212_RS0122040 or B212_RS0117305

8. GTP cyclohydrolase II, EC 3.5.4.25
   GTP + 3 H2O => 2,5-Diamino-6-hydroxy-4-(5-phosphoribosylamino)-pyrimidine + Formate + 2 H+ + Diphosphate  (cytoplasm)
   Genes: B212_RS0112645 or B212_RS0112845 or B212_RS0107370

9. diaminohydroxyphosphoribosylaminopyrimidine deaminase, EC 3.5.4.26
   2,5-Diamino-6-hydroxy-4-(5-phosphoribosylamino)-pyrimidine + H2O + H+ => 5-Amino-6-(5-phosphoribosylamino)uracil + Ammonium  (cytoplasm)
   Genes: B212_RS0107360 and (B212_RS0125660 or B212_RS0107360)

10. 5-amino-6-(5-phosphoribosylamino)uracil reductase, EC 1.1.1.193
   5-Amino-6-(5-phosphoribosylamino)uracil + H+ + NADPH => 5-Amino-6-(5-phosphoribitylamino)uracil + NADP+  (cytoplasm)
   Genes: B212_RS0107360 or B212_RS0125660

11. pyrimidine phosphatase, EC 3.1.3.-
   5-Amino-6-(5-phosphoribitylamino)uracil + H2O => 4-(1-D-Ribitylamino)-5-aminouracil + phosphate  (cytoplasm)

12. GTP diphosphokinase, EC 2.7.6.5
   ATP + GTP => AMP + Guanosine 3-diphosphate 5-triphosphate + H+  (cytoplasm)
   Genes: B212_RS0103925 or B212_RS0124550 or B212_RS0114850 or B212_RS0115425

13. 5-Nucleotidase (dTMP), EC 3.1.3.35, 3.1.3.5, 3.1.3.89
   H2O + NMN => phosphate + N-Ribosylnicotinamide  (cytoplasm)
   Genes: B212_RS0123995

Genes: B212_RS0107360, B212_RS0125660, B212_RS0107370, B212_RS0112845, B212_RS0112645, B212_RS0122040, B212_RS0117305, B212_RS0109760, B212_RS0124815, B212_RS0103925, B212_RS0124550, B212_RS0114850, B212_RS0115425, B212_RS0123995, B212_RS0107375, B212_RS0107365